Metabolic pathways - Nocardia brasiliensis (part 4 of 11)
KEGG pathway nbr01100
Organism: Nocardia brasiliensis (Prokaryotes > Bacteria > Actinomycetota > Nocardia)
Genes are placed on KEGG's reference pathway by orthology. The organism may not use every step.

Pantothenate biosynthesis, valine/L-aspartate => pantothenate (module M00119, complete in this genome)
4. New starting compound: L-Aspartate <=> beta-Alanine. L-Aspartate <=> beta-Alanine + CO2 (R00489, EC 4.1.1.11, 4.1.1.15). Catalysed by aspartate 1-decarboxylase: O3I_002260; glutamate decarboxylase: O3I_003125.
5. (R)-Pantoate + beta-Alanine <=> Pantothenate. ATP + (R)-Pantoate + beta-Alanine <=> AMP + Diphosphate + Pantothenate (R02473, EC 6.3.2.1). Catalysed by pantoate--beta-alanine ligase: panC (O3I_002255), panC (O3I_018860), panC (O3I_021445).

Coenzyme A biosynthesis, pantothenate => CoA (module M00120, complete in this genome)
1. Pantothenate <=> D-4'-Phosphopantothenate. ATP + Pantothenate <=> ADP + D-4'-Phosphopantothenate (R03018, EC 2.7.1.33). Catalysed by type I pantothenate kinase: O3I_036345; type III pantothenate kinase: O3I_002265.
2. D-4'-Phosphopantothenate <=> (R)-4'-Phosphopantothenoyl-L-cysteine. CTP + D-4'-Phosphopantothenate + L-Cysteine <=> CMP + Diphosphate + (R)-4'-Phosphopantothenoyl-L-cysteine (R04231, EC 6.3.2.5). Catalysed by phosphopantothenoylcysteine decarboxylase / phosphopantothenate---cysteine ligase: O3I_028215.
3. (R)-4'-Phosphopantothenoyl-L-cysteine <=> Pantetheine 4'-phosphate. (R)-4'-Phosphopantothenoyl-L-cysteine <=> Pantetheine 4'-phosphate + CO2 (R03269, EC 4.1.1.36). Catalysed by phosphopantothenoylcysteine decarboxylase / phosphopantothenate---cysteine ligase: O3I_028215.
4. Pantetheine 4'-phosphate <=> Dephospho-CoA. ATP + Pantetheine 4'-phosphate <=> Diphosphate + Dephospho-CoA (R03035, EC 2.7.7.3). Catalysed by pantetheine-phosphate adenylyltransferase: coaD (O3I_018485), coaD (O3I_031545).
5. Dephospho-CoA <=> CoA. ATP + Dephospho-CoA <=> ADP + CoA (R00130, EC 2.7.1.24). Catalysed by dephospho-CoA kinase: coaE (O3I_012940).

Biotin biosynthesis, pimeloyl-ACP/CoA => biotin (module M00123, complete in this genome)
1. Pimeloyl-[acyl-carrier protein] <=> 8-Amino-7-oxononanoate. Pimeloyl-[acyl-carrier protein] + L-Alanine <=> 8-Amino-7-oxononanoate + Acyl-carrier protein + CO2 (R10124, EC 2.3.1.47). Catalysed by 8-amino-7-oxononanoate synthase: O3I_012050.
2. New starting compound: Pimeloyl-CoA <=> 8-Amino-7-oxononanoate. Pimeloyl-CoA + L-Alanine <=> 8-Amino-7-oxononanoate + CoA + CO2 (R03210, EC 2.3.1.47). Catalysed by 8-amino-7-oxononanoate synthase: O3I_012050.
3. 8-Amino-7-oxononanoate <=> 7,8-Diaminononanoate. S-Adenosyl-L-methionine + 8-Amino-7-oxononanoate <=> S-Adenosyl-4-methylthio-2-oxobutanoate + 7,8-Diaminononanoate (R03231, EC 2.6.1.62). Catalysed by adenosylmethionine---8-amino-7-oxononanoate aminotransferase: O3I_012045.
4. 7,8-Diaminononanoate <=> Dethiobiotin. ATP + 7,8-Diaminononanoate + CO2 <=> ADP + Orthophosphate + Dethiobiotin (R03182, EC 6.3.3.3). Catalysed by dethiobiotin synthetase: bioD (O3I_012055).
5. Dethiobiotin <=> Biotin. Dethiobiotin + Sulfur donor + 2 S-Adenosyl-L-methionine + 2 e- + 2 H+ <=> Biotin + 2 L-Methionine + 2 5'-Deoxyadenosine (R01078, EC 2.8.1.6). Catalysed by biotin synthase: O3I_012105.

Assimilatory sulfate reduction, sulfate => H2S (module M00176, complete in this genome)
1. Sulfate <=> Adenylyl sulfate. ATP + Sulfate <=> Diphosphate + Adenylyl sulfate (R00529, EC 2.7.7.4). Catalysed by bifunctional enzyme CysN/CysC: O3I_017295; sulfate adenylyltransferase subunit 1: O3I_009505; sulfate adenylyltransferase subunit 2: O3I_009510, O3I_017300.
2. Adenylyl sulfate <=> 3'-Phosphoadenylyl sulfate. ATP + Adenylyl sulfate <=> ADP + 3'-Phosphoadenylyl sulfate (R00509, EC 2.7.1.25). Catalysed by bifunctional enzyme CysN/CysC: O3I_017295.
3. 3'-Phosphoadenylyl sulfate <=> Sulfite. Thioredoxin + 3'-Phosphoadenylyl sulfate <=> Thioredoxin disulfide + Sulfite + Adenosine 3',5'-bisphosphate (R02021, EC 1.8.4.8). Catalysed by phosphoadenosine phosphosulfate reductase: O3I_009515.
4. Sulfite <=> Hydrogen sulfide. Hydrogen sulfide + 3 NADP+ + 3 H2O <=> Sulfite + 3 NADPH + 3 H+ (R00858, EC 1.8.1.2). Catalysed by sulfite reductase (NADPH) flavoprotein alpha-component: O3I_038605. Alternatively: Hydrogen sulfide + 6 Oxidized ferredoxin + 3 H2O <=> Sulfite + 6 Reduced ferredoxin + 6 H+ (R00859, EC 1.8.7.1). Catalysed by sulfite reductase (ferredoxin): O3I_009520.

Fatty acid biosynthesis, initiation (module M00082, complete in this genome)
1. Acetyl-CoA <=> Malonyl-CoA. Reaction R00742 (O3I_034950, O3I_005780, O3I_010910), as in step 1 of module M00885.
2. Malonyl-CoA <=> Malonyl-[acyl-carrier protein]. Reaction R01626 (O3I_010895, O3I_026155, O3I_007715), as in step 2 of module M00885.
3. From the substrate of step 1: Acetyl-CoA <=> Acetyl-[acyl-carrier protein]. Acetyl-CoA + Acyl-carrier protein <=> CoA + Acetyl-[acyl-carrier protein] (R01624, EC 2.3.1.-). Catalysed by fatty acid synthase, bacteria type: O3I_007715.
4. Acetyl-[acyl-carrier protein] + Malonyl-[acyl-carrier protein] <=> Acetoacetyl-[acp]. Reaction R04355 (O3I_006165, O3I_010625, O3I_026195, O3I_026200, O3I_026210, O3I_026235, O3I_007715), as in step 1 of module M00083.
* Alternative to steps 3-4: Acetyl-CoA + Malonyl-[acyl-carrier protein] <=> Acetoacetyl-[acp]. Acetyl-CoA + Malonyl-[acyl-carrier protein] <=> Acetoacetyl-[acp] + CoA + CO2 (R10707, EC 2.3.1.180). Catalysed by 3-oxoacyl-[acyl-carrier-protein] synthase III: O3I_007415, O3I_008755, O3I_008760, O3I_010635, O3I_010645, O3I_016755, O3I_016760, O3I_017175, O3I_022810, O3I_027195, O3I_029075, O3I_041045.

Galactofuranan biosynthesis, decaprenyl phosphate + UDP-GlcNAc (+ dTDP-Rha/UDP-Galf) => GL-5 (module M00888, complete in this genome)
1. Decaprenol phosphate + UDP-N-acetyl-D-glucosamine <=> GlcNAc-pyrophosphoryldecaprenol. UDP-N-acetyl-D-glucosamine + Decaprenol phosphate <=> UMP + GlcNAc-pyrophosphoryldecaprenol (R12075, EC 2.7.8.35). Catalysed by UDP-GlcNAc:undecaprenyl-phosphate/decaprenyl-phosphate GlcNAc-1-phosphate transferase: O3I_006230.
2. GlcNAc-pyrophosphoryldecaprenol + dTDP-L-rhamnose <=> Rhamnosyl-N-acetyl-glucosaminyl-decaprenyl diphosphate. dTDP-L-rhamnose + GlcNAc-pyrophosphoryldecaprenol <=> dTDP + Rhamnosyl-N-acetyl-glucosaminyl-decaprenyl diphosphate (R12077, EC 2.4.1.289). Catalysed by N-acetylglucosaminyl-diphospho-decaprenol L-rhamnosyltransferase: O3I_024370, O3I_035255.
3. Rhamnosyl-N-acetyl-glucosaminyl-decaprenyl diphosphate + UDP-alpha-D-galactofuranose <=> Glycolipid 3. UDP-alpha-D-galactofuranose + Rhamnosyl-N-acetyl-glucosaminyl-decaprenyl diphosphate <=> UDP + Glycolipid 3 (R12078, EC 2.4.1.287). Catalysed by rhamnopyranosyl-N-acetylglucosaminyl-diphospho-decaprenol beta-1,3/1,4-galactofuranosyltransferase: O3I_000915.
4. Glycolipid 3 <=> Glycolipid 4. UDP-alpha-D-galactofuranose + Glycolipid 3 <=> UDP + Glycolipid 4 (R12079, EC 2.4.1.287). Catalysed by rhamnopyranosyl-N-acetylglucosaminyl-diphospho-decaprenol beta-1,3/1,4-galactofuranosyltransferase: O3I_000915.
5. Glycolipid 4 <=> Glycolipid 5. UDP-alpha-D-galactofuranose + Glycolipid 4 <=> UDP + Glycolipid 5 (R12080, EC 2.4.1.288). Catalysed by galactofuranosylgalactofuranosylrhamnosyl-N-acetylglucosaminyl-diphospho-decaprenol beta-1,5/1,6-galactofuranosyltransferase: O3I_000690, O3I_000895.

GABA (gamma-Aminobutyrate) shunt (module M00027, complete in this genome)
1. L-Glutamate <=> 4-Aminobutanoate. L-Glutamate <=> 4-Aminobutanoate + CO2 (R00261, EC 4.1.1.15). Catalysed by glutamate decarboxylase: O3I_003125.
2. 4-Aminobutanoate <=> Succinate semialdehyde. 4-Aminobutanoate + 2-Oxoglutarate <=> Succinate semialdehyde + L-Glutamate (R01648, EC 2.6.1.19). Catalysed by 4-aminobutyrate aminotransferase: O3I_030445; 4-aminobutyrate aminotransferase / (S)-3-amino-2-methylpropionate transaminase / 5-aminovalerate transaminase: O3I_022530.
3. Succinate semialdehyde <=> Succinate. Succinate semialdehyde + NAD+ + H2O <=> Succinate + NADH + H+ (R00713, EC 1.2.1.16, 1.2.1.24). Catalysed by succinate-semialdehyde dehydrogenase / glutarate-semialdehyde dehydrogenase: gabD2 (O3I_020190), O3I_022535, gabD2 (O3I_026075), gabD2 (O3I_027170), O3I_030440, O3I_037715; succinate-semialdehyde dehydrogenase: O3I_027125. Alternatively: Succinate semialdehyde + NADP+ + H2O <=> Succinate + NADPH + H+ (R00714, EC 1.2.1.16, 1.2.1.79). Catalysed by succinate-semialdehyde dehydrogenase / glutarate-semialdehyde dehydrogenase: gabD2, O3I_022535, O3I_030440, O3I_037715; succinate-semialdehyde dehydrogenase: O3I_027125.

Methionine degradation (module M00035, complete in this genome)
1. L-Methionine <=> S-Adenosyl-L-methionine. Orthophosphate + Diphosphate + S-Adenosyl-L-methionine <=> ATP + L-Methionine + H2O (R00177, EC 2.5.1.6). Catalysed by S-adenosylmethionine synthetase: O3I_028210.
2. S-Adenosyl-L-methionine <=> S-Adenosyl-L-homocysteine. S-Adenosyl-L-methionine + DNA cytosine <=> S-Adenosyl-L-homocysteine + 5-Methylcytosine in DNA (R04858, EC 2.1.1.37). Catalysed by DNA (cytosine-5)-methyltransferase 1: O3I_001030, O3I_031875.
3. S-Adenosyl-L-homocysteine <=> L-Homocysteine. S-Adenosyl-L-homocysteine + H2O <=> Adenosine + L-Homocysteine (R00192, EC 3.13.2.1). Catalysed by adenosylhomocysteinase: O3I_021610, O3I_035115.
4. L-Serine + L-Homocysteine <=> L-Cystathionine. L-Serine + L-Homocysteine <=> L-Cystathionine + H2O (R01290, EC 4.2.1.22). Catalysed by cystathionine beta-synthase: O3I_012920, O3I_036500, O3I_036905.

Adenine ribonucleotide biosynthesis, IMP => ADP,ATP (module M00049, complete in this genome)
1. IMP <=> N6-(1,2-Dicarboxyethyl)-AMP. GTP + IMP + L-Aspartate <=> GDP + Orthophosphate + N6-(1,2-Dicarboxyethyl)-AMP (R01135, EC 6.3.4.4). Catalysed by adenylosuccinate synthase: O3I_028665, O3I_040105.
2. N6-(1,2-Dicarboxyethyl)-AMP <=> AMP. N6-(1,2-Dicarboxyethyl)-AMP <=> Fumarate + AMP (R01083, EC 4.3.2.2). Catalysed by adenylosuccinate lyase: O3I_003065, O3I_007920.
3. AMP <=> ADP. ATP + AMP <=> 2 ADP (R00127, EC 2.7.4.3). Catalysed by adenylate kinase: adk (O3I_004515).
4. ADP <=> ATP. ATP + NDP <=> ADP + Nucleoside triphosphate (R00331, EC 2.7.4.6). Catalysed by nucleoside-diphosphate kinase: ndk.

Pentose phosphate pathway, non-oxidative phase, fructose-6P => ribose-5P (module M00007, complete in this genome)
1. D-Fructose 6-phosphate + D-Glyceraldehyde 3-phosphate <=> D-Erythrose 4-phosphate + D-Xylulose 5-phosphate (R01067, EC 2.2.1.1). Catalysed by transketolase: O3I_027915.
2. D-Erythrose 4-phosphate + D-Fructose 6-phosphate <=> Sedoheptulose 7-phosphate + D-Glyceraldehyde 3-phosphate. Sedoheptulose 7-phosphate + D-Glyceraldehyde 3-phosphate <=> D-Erythrose 4-phosphate + D-Fructose 6-phosphate (R08575, EC 2.2.1.2). Catalysed by transaldolase: O3I_027920.
3. Sedoheptulose 7-phosphate + D-Glyceraldehyde 3-phosphate <=> D-Ribose 5-phosphate + D-Xylulose 5-phosphate (R01641, EC 2.2.1.1). Catalysed by transketolase: O3I_027915.
4. D-Xylulose 5-phosphate <=> D-Ribulose 5-phosphate. D-Ribulose 5-phosphate <=> D-Xylulose 5-phosphate (R01529, EC 5.1.3.1). Catalysed by ribulose-phosphate 3-epimerase: O3I_028125.
5. D-Ribulose 5-phosphate <=> D-Ribose 5-phosphate. Reaction R01056. No gene is listed for this step.

UDP-Glc biosynthesis, Glc => UDP-Glc (module M00549, complete in this genome)
1. alpha-D-Glucose <=> alpha-D-Glucose 6-phosphate. Reaction R01786 (O3I_023925, O3I_011425, O3I_038955, O3I_039370), as in step 1 of module M00001. Alternatively: Reaction R02189 (O3I_029480), as in step 1 of module M00001.
2. alpha-D-Glucose 6-phosphate <=> D-Glucose 1-phosphate. D-Glucose 1-phosphate <=> alpha-D-Glucose 6-phosphate (R00959, EC 5.4.2.2). Catalysed by phosphoglucomutase: O3I_033825.
3. D-Glucose 1-phosphate <=> UDP-glucose. UTP + D-Glucose 1-phosphate <=> Diphosphate + UDP-glucose (R00289, EC 2.7.7.9). Catalysed by UTP--glucose-1-phosphate uridylyltransferase: O3I_011795, O3I_037460.

Betaine biosynthesis, choline => betaine (module M00555, complete in this genome)
1. Choline <=> Betaine aldehyde. Choline + Oxygen <=> Betaine aldehyde + Hydrogen peroxide (R01022, EC 1.1.3.17). Catalysed by choline oxidase: O3I_018420.
2. Betaine aldehyde <=> Betaine. Betaine aldehyde + NAD+ + H2O <=> Betaine + NADH + 2 H+ (R02565, EC 1.2.1.8). Catalysed by betaine-aldehyde dehydrogenase: O3I_018410, O3I_022520, O3I_029160. Alternatively: Betaine aldehyde + NADP+ + H2O <=> Betaine + NADPH + 2 H+ (R02566, EC 1.2.1.8). Catalysed by betaine-aldehyde dehydrogenase: O3I_018410, O3I_022520, O3I_029160. Alternatively: Betaine aldehyde + Oxygen + H2O <=> Betaine + Hydrogen peroxide (R08211, EC 1.1.3.17). Catalysed by choline oxidase: O3I_018420.

Glycine cleavage system (module M00621, complete in this genome)
1. Glycine + Lipoylprotein <=> [Protein]-S8-aminomethyldihydrolipoyllysine + CO2 (R03425, EC 1.4.4.2). Catalysed by glycine cleavage system P protein (glycine dehydrogenase): O3I_017920.
2. [Protein]-S8-aminomethyldihydrolipoyllysine + Tetrahydrofolate <=> Dihydrolipoylprotein + 5,10-Methylenetetrahydrofolate + Ammonia (R04125, EC 2.1.2.10). Catalysed by glycine cleavage system T protein (aminomethyltransferase): gcvT (O3I_011335).
3. Dihydrolipoylprotein <=> Lipoylprotein. Dihydrolipoylprotein + NAD+ <=> Lipoylprotein + NADH + H+ (R03815, EC 1.8.1.4). Catalysed by dihydrolipoyl dehydrogenase: O3I_019205, O3I_039495.
4. From the substrate of step 2: Glycine + Tetrahydrofolate <=> Ammonia + 5,10-Methylenetetrahydrofolate. Glycine + Tetrahydrofolate + NAD+ <=> 5,10-Methylenetetrahydrofolate + Ammonia + CO2 + NADH + H+ (R01221, EC 1.4.1.27). Catalysed by glycine cleavage system P protein (glycine dehydrogenase): O3I_017920; dihydrolipoyl dehydrogenase: O3I_019205, O3I_039495; glycine cleavage system T protein (aminomethyltransferase): gcvT; glycine cleavage system H protein: O3I_017895.

Leucine biosynthesis, 2-oxoisovalerate => 2-oxoisocaproate (module M00432, complete in this genome)
1. 3-Methyl-2-oxobutanoic acid + Acetyl-CoA <=> alpha-Isopropylmalate. alpha-Isopropylmalate + CoA <=> Acetyl-CoA + 3-Methyl-2-oxobutanoic acid + H2O (R01213, EC 2.3.3.13). Catalysed by 2-isopropylmalate synthase: O3I_001540, O3I_010775, O3I_017385.
2. alpha-Isopropylmalate => (2R,3S)-3-Isopropylmalate. alpha-Isopropylmalate <=> 2-Isopropylmaleate + H2O (R03968, EC 4.2.1.33). Catalysed by 3-isopropylmalate/(R)-2-methylmalate dehydratase large subunit: O3I_010770, O3I_031705; 3-isopropylmalate/(R)-2-methylmalate dehydratase small subunit: leuD (O3I_010765), leuD (O3I_031700). Then: (2R,3S)-3-Isopropylmalate <=> 2-Isopropylmaleate + H2O (R04001, EC 4.2.1.33). Catalysed by 3-isopropylmalate/(R)-2-methylmalate dehydratase large subunit: O3I_010770, O3I_031705; 3-isopropylmalate/(R)-2-methylmalate dehydratase small subunit: leuD.
3. (2R,3S)-3-Isopropylmalate <=> 4-Methyl-2-oxopentanoate. (2R,3S)-3-Isopropylmalate + NAD+ <=> (2S)-2-Isopropyl-3-oxosuccinate + NADH + H+ (R04426, EC 1.1.1.85). Catalysed by 3-isopropylmalate dehydrogenase: O3I_010760, O3I_012795, O3I_031750. Then: 4-Methyl-2-oxopentanoate + CO2 <=> (2S)-2-Isopropyl-3-oxosuccinate (R01652). Non-enzymatic.

dTDP-L-Rha biosynthesis, Glc-1P => dTDP-L-Rha (module M00793, complete in this genome)
1. D-Glucose 1-phosphate <=> dTDP-glucose. dTTP + D-Glucose 1-phosphate <=> Diphosphate + dTDP-glucose (R02328, EC 2.7.7.24). Catalysed by glucose-1-phosphate thymidylyltransferase: O3I_000855, O3I_007485, O3I_024390.
2. dTDP-glucose <=> dTDP-4-oxo-6-deoxy-D-glucose. dTDP-glucose <=> dTDP-4-oxo-6-deoxy-D-glucose + H2O (R06513, EC 4.2.1.46). Catalysed by dTDP-glucose 4,6-dehydratase: O3I_000875, O3I_024380.
3. dTDP-4-oxo-6-deoxy-D-glucose <=> dTDP-4-dehydro-beta-L-rhamnose (R06514, EC 5.1.3.13). Catalysed by dTDP-4-dehydrorhamnose 3,5-epimerase: O3I_000850, O3I_014960.
4. dTDP-4-dehydro-beta-L-rhamnose <=> dTDP-L-rhamnose. dTDP-L-rhamnose + NADP+ <=> dTDP-4-dehydro-beta-L-rhamnose + NADPH + H+ (R02777, EC 1.1.1.133). Catalysed by dTDP-4-dehydrorhamnose reductase: O3I_035250.

Glycogen biosynthesis, glucose-1P => glycogen/starch (module M00854, complete in this genome)
1. D-Glucose 1-phosphate <=> UDP-glucose. Reaction R00289 (O3I_011795, O3I_037460), as in step 3 of module M00549.
2. UDP-glucose <=> Amylose. UDP-glucose + Amylose <=> UDP + Amylose (R00292, EC 2.4.1.11). Catalysed by glycogen synthase: O3I_032245.
3. From the substrate of step 1: D-Glucose 1-phosphate <=> ADP-glucose. ATP + D-Glucose 1-phosphate <=> Diphosphate + ADP-glucose (R00948, EC 2.7.7.27). Catalysed by glucose-1-phosphate adenylyltransferase: glgC (O3I_035750).
4. ADP-glucose <=> Amylose. Reaction R02421. No gene is listed for this step.
5. Amylose <=> Starch (R02110, EC 2.4.1.18). Catalysed by 1,4-alpha-glucan branching enzyme: O3I_006360; 1,4-alpha-glucan branching enzyme: O3I_032250.

Guanine ribonucleotide degradation, GMP => Urate (module M00959, complete in this genome)
1. GMP <=> Guanosine. GMP + H2O <=> Guanosine + Orthophosphate (R01227, EC 3.1.3.5). Catalysed by 5'-nucleotidase: O3I_017660; 5'-nucleotidase: O3I_040085.
2. Guanosine <=> Guanine. Guanosine + Orthophosphate <=> Guanine + alpha-D-Ribose 1-phosphate (R02147, EC 2.4.2.1). Catalysed by purine-nucleoside phosphorylase: O3I_005465; purine-nucleoside/S-methyl-5'-thioadenosine phosphorylase / adenosine deaminase: O3I_011745; purine/pyrimidine-nucleoside phosphorylase: O3I_010205.
3. Guanine <=> Xanthine. Guanine + H2O <=> Xanthine + Ammonia (R01676, EC 3.5.4.3). Catalysed by guanine deaminase: O3I_011240.
4. Xanthine <=> Urate. Reaction R02103 (O3I_035820, O3I_035825, O3I_035830), as in step 1 of module M00546.

Serine biosynthesis, glycerate-3P => serine (module M00020, complete in this genome)
1. 3-Phospho-D-glycerate <=> 3-Phosphonooxypyruvate. 3-Phospho-D-glycerate + NAD+ <=> 3-Phosphonooxypyruvate + NADH + H+ (R01513, EC 1.1.1.95). Catalysed by D-3-phosphoglycerate dehydrogenase / 2-oxoglutarate reductase: O3I_021390, O3I_031755.
2. 3-Phosphonooxypyruvate <=> O-Phospho-L-serine. O-Phospho-L-serine + 2-Oxoglutarate <=> 3-Phosphonooxypyruvate + L-Glutamate (R04173, EC 2.6.1.52). Catalysed by phosphoserine aminotransferase: O3I_003680.
3. O-Phospho-L-serine <=> L-Serine. O-Phospho-L-serine + H2O <=> L-Serine + Orthophosphate (R00582, EC 3.1.3.3). Catalysed by phosphoserine phosphatase: O3I_032180.

C10-C20 isoprenoid biosynthesis, bacteria (module M00364, complete in this genome)
1. Dimethylallyl diphosphate + Isopentenyl diphosphate <=> Geranyl diphosphate. Dimethylallyl diphosphate + Isopentenyl diphosphate <=> Diphosphate + Geranyl diphosphate (R01658, EC 2.5.1.1). Catalysed by geranylgeranyl diphosphate synthase, type I: O3I_007870, O3I_008525, O3I_011560, O3I_014225, O3I_014245, O3I_015970, O3I_023395, O3I_024030, O3I_033305, O3I_033755.
2. Geranyl diphosphate + Isopentenyl diphosphate <=> trans,trans-Farnesyl diphosphate. Geranyl diphosphate + Isopentenyl diphosphate <=> Diphosphate + trans,trans-Farnesyl diphosphate (R02003, EC 2.5.1.10). Catalysed by geranylgeranyl diphosphate synthase, type I: O3I_007870, O3I_008525, O3I_011560, O3I_014225, O3I_014245, O3I_015970, O3I_023395, O3I_024030, O3I_033305, O3I_033755.
3. trans,trans-Farnesyl diphosphate + Isopentenyl diphosphate <=> Geranylgeranyl diphosphate. trans,trans-Farnesyl diphosphate + Isopentenyl diphosphate <=> Diphosphate + Geranylgeranyl diphosphate (R02061, EC 2.5.1.29). Catalysed by geranylgeranyl diphosphate synthase, type I: O3I_007870, O3I_008525, O3I_011560, O3I_014225, O3I_014245, O3I_015970, O3I_023395, O3I_024030, O3I_033305, O3I_033755.

Proline biosynthesis, glutamate => proline (module M00015, complete in this genome)
1. L-Glutamate <=> L-Glutamyl 5-phosphate. ATP + L-Glutamate <=> ADP + L-Glutamyl 5-phosphate (R00239, EC 2.7.2.11). Catalysed by glutamate 5-kinase: O3I_009050.
2. L-Glutamyl 5-phosphate <=> L-Glutamate 5-semialdehyde. L-Glutamate 5-semialdehyde + Orthophosphate + NADP+ <=> L-Glutamyl 5-phosphate + NADPH + H+ (R03313, EC 1.2.1.41). Catalysed by glutamate-5-semialdehyde dehydrogenase: proA (O3I_009245).
3. L-Glutamate 5-semialdehyde <=> (S)-1-Pyrroline-5-carboxylate. L-Glutamate 5-semialdehyde <=> (S)-1-Pyrroline-5-carboxylate + H2O (R03314). Non-enzymatic.
4. (S)-1-Pyrroline-5-carboxylate <=> L-Proline. L-Proline + NADP+ <=> (S)-1-Pyrroline-5-carboxylate + NADPH + H+ (R01251, EC 1.5.1.2). Catalysed by pyrroline-5-carboxylate reductase: O3I_038885.

Propanoyl-CoA metabolism, propanoyl-CoA => succinyl-CoA (module M00741, complete in this genome)
1. Propanoyl-CoA <=> (S)-Methylmalonyl-CoA. ATP + Propanoyl-CoA + HCO3- <=> ADP + Orthophosphate + (S)-Methylmalonyl-CoA (R01859, EC 6.4.1.3). Catalysed by acetyl-CoA/propionyl-CoA/long-chain acyl-CoA carboxylase, biotin carboxylase, biotin carboxyl carrier protein: O3I_005780; acetyl-CoA/propionyl-CoA carboxylase carboxyl transferase subunit: O3I_010910; propionyl-CoA/long-chain acyl-CoA carboxylase carboxyl transferase subunit: O3I_005805; acyl-CoA carboxylase epsilon subunit: O3I_005800.
2. (S)-Methylmalonyl-CoA <=> (R)-Methylmalonyl-CoA. (R)-Methylmalonyl-CoA <=> (S)-Methylmalonyl-CoA (R02765, EC 5.1.99.1). Catalysed by methylmalonyl-CoA/ethylmalonyl-CoA epimerase: O3I_006340.
3. (R)-Methylmalonyl-CoA <=> Succinyl-CoA (R00833, EC 5.4.99.2). Catalysed by methylmalonyl-CoA mutase: O3I_019700, O3I_019705.

Dissimilatory nitrate reduction, nitrate => ammonia (module M00530, complete in this genome)
1. Nitrate <=> Nitrite. Nitrite + Acceptor + H2O <=> Nitrate + Reduced acceptor (R00798, EC 1.7.99.-). Catalysed by nitrate reductase / nitrite oxidoreductase, alpha subunit: narZ (O3I_022185), narZ (O3I_022190); nitrate reductase / nitrite oxidoreductase, beta subunit: narY (O3I_022175), narY (O3I_034745); nitrate reductase gamma subunit: O3I_008240, O3I_022165, O3I_034755. Alternatively: Nitrate + Hydroquinone <=> Nitrite + Quinone + H2O (R09497, EC 1.7.5.1). Catalysed by nitrate reductase / nitrite oxidoreductase, alpha subunit: narZ; nitrate reductase / nitrite oxidoreductase, beta subunit: narY; nitrate reductase gamma subunit: O3I_008240, O3I_022165, O3I_034755.
2. Nitrite <=> Ammonia. Ammonia + 3 NAD+ + 2 H2O <=> Nitrite + 3 NADH + 3 H+ (R00787, EC 1.7.1.15). Catalysed by nitrite reductase (NADH) large subunit: O3I_034830; nitrite reductase (NADH) small subunit: O3I_034825.

Pyruvate oxidation, pyruvate => acetyl-CoA (module M00307, complete in this genome)
1. Pyruvate + Thiamin diphosphate => 2-(alpha-Hydroxyethyl)thiamine diphosphate. Pyruvate + Thiamin diphosphate <=> 2-(alpha-Hydroxyethyl)thiamine diphosphate + CO2 (R00014, EC 1.2.4.1, 2.2.1.6). Catalysed by pyruvate dehydrogenase E1 component subunit alpha: O3I_019200; pyruvate dehydrogenase E1 component subunit beta: O3I_019195; pyruvate dehydrogenase E1 component: aceE (O3I_010885), O3I_015925; acetolactate synthase I/II/III large subunit: O3I_014275, O3I_017165, O3I_031915, O3I_041035; acetolactate synthase I/III small subunit: ilvH.
2. 2-(alpha-Hydroxyethyl)thiamine diphosphate + Enzyme N6-(lipoyl)lysine <=> [Dihydrolipoyllysine-residue acetyltransferase] S-acetyldihydrolipoyllysine + Thiamin diphosphate (R03270, EC 1.2.4.1). Catalysed by pyruvate dehydrogenase E1 component subunit alpha: O3I_019200; pyruvate dehydrogenase E1 component subunit beta: O3I_019195; pyruvate dehydrogenase E1 component: aceE, O3I_015925.
3. [Dihydrolipoyllysine-residue acetyltransferase] S-acetyldihydrolipoyllysine => Acetyl-CoA + Enzyme N6-(dihydrolipoyl)lysine. Acetyl-CoA + Enzyme N6-(dihydrolipoyl)lysine <=> CoA + [Dihydrolipoyllysine-residue acetyltransferase] S-acetyldihydrolipoyllysine (R02569, EC 2.3.1.12). Catalysed by pyruvate dehydrogenase E2 component (dihydrolipoyllysine-residue acetyltransferase): O3I_011310, O3I_019190.
* Alternative to steps 1-3: Pyruvate <=> Acetyl-CoA. Pyruvate + CoA + NAD+ <=> Acetyl-CoA + CO2 + NADH + H+ (R00209, EC 1.2.1.104). Catalysed by pyruvate dehydrogenase E1 component subunit alpha: O3I_019200; pyruvate dehydrogenase E1 component subunit beta: O3I_019195; pyruvate dehydrogenase E1 component: aceE, O3I_015925; dihydrolipoyl dehydrogenase: O3I_019205, O3I_039495; pyruvate dehydrogenase E2 component (dihydrolipoyllysine-residue acetyltransferase): O3I_011310, O3I_019190. Alternatively: 2 Reduced ferredoxin + Acetyl-CoA + CO2 + 2 H+ <=> 2 Oxidized ferredoxin + Pyruvate + CoA (R01196, EC 1.2.7.11). Catalysed by 2-oxoglutarate/2-oxoacid ferredoxin oxidoreductase subunit alpha: O3I_028530; 2-oxoglutarate/2-oxoacid ferredoxin oxidoreductase subunit beta: O3I_028535.
4. Enzyme N6-(dihydrolipoyl)lysine <=> Enzyme N6-(lipoyl)lysine. Reaction R07618 (O3I_019205, O3I_039495), as in step 6 of module M00009.

Phosphatidylethanolamine (PE) biosynthesis, PA => PS => PE (module M00093, complete in this genome)
1. Phosphatidate <=> CDP-diacylglycerol. CTP + Phosphatidate <=> Diphosphate + CDP-diacylglycerol (R01799, EC 2.7.7.41). Catalysed by phosphatidate cytidylyltransferase: O3I_031015.
2. CDP-diacylglycerol <=> Phosphatidylserine. CDP-diacylglycerol + L-Serine <=> CMP + Phosphatidylserine (R01800, EC 2.7.8.8). Catalysed by CDP-diacylglycerol---serine O-phosphatidyltransferase: O3I_039590.
3. Phosphatidylserine <=> Phosphatidylethanolamine. Phosphatidylserine <=> Phosphatidylethanolamine + CO2 (R02055, EC 4.1.1.65). Catalysed by phosphatidylserine decarboxylase: O3I_039595.

GDP-Man biosynthesis, Fru-6P => GDP-Man (module M01000, complete in this genome)
1. D-Fructose 6-phosphate <=> D-Mannose 6-phosphate. D-Mannose 6-phosphate <=> D-Fructose 6-phosphate (R00772, EC 5.3.1.8). Catalysed by mannose-6-phosphate isomerase: O3I_035190.
2. D-Mannose 6-phosphate <=> D-Mannose 1-phosphate (R01818, EC 5.4.2.8). Catalysed by phosphomannomutase: O3I_005460, manB (O3I_035180).
3. D-Mannose 1-phosphate <=> GDP-mannose. GTP + D-Mannose 1-phosphate <=> Diphosphate + GDP-mannose (R00885, EC 2.7.7.13). Catalysed by mannose-1-phosphate guanylyltransferase: O3I_035260.

GABA biosynthesis, eukaryotes, putrescine => GABA (module M00135, complete in this genome)
1. Putrescine <=> N-Acetylputrescine. Reaction R01156. No gene is listed for this step.
2. N-Acetylputrescine <=> N4-Acetylaminobutanal. N-Acetylputrescine + H2O + Oxygen <=> N4-Acetylaminobutanal + Ammonia + Hydrogen peroxide (R04025, EC 1.4.3.4). Catalysed by monoamine oxidase: O3I_006945, O3I_008150, O3I_008465, O3I_013435, O3I_013440, O3I_021140.
3. N4-Acetylaminobutanal <=> 4-Acetamidobutanoate. N4-Acetylaminobutanal + NAD+ + H2O <=> 4-Acetamidobutanoate + NADH + H+ (R05050, EC 1.2.1.3). Catalysed by aldehyde dehydrogenase (NAD+): O3I_020155, O3I_040760.
4. 4-Acetamidobutanoate <=> 4-Aminobutanoate. Reaction R01987. No gene is listed for this step.

Phosphate acetyltransferase-acetate kinase pathway, acetyl-CoA => acetate (module M00579, complete in this genome)
1. Acetyl-CoA <=> Acetyl phosphate. Acetyl-CoA + Orthophosphate <=> CoA + Acetyl phosphate (R00230, EC 2.3.1.8). Catalysed by phosphate acetyltransferase: O3I_040065.
2. Acetyl phosphate <=> Acetate. ATP + Acetate <=> ADP + Acetyl phosphate (R00315, EC 2.7.2.1). Catalysed by acetate kinase: O3I_040060.

Lipoic acid biosynthesis, plants and bacteria, octanoyl-ACP => dihydrolipoyl-E2/H (module M00881, complete in this genome)
1. Octanoyl-[acp] <=> [Lipoyl-carrier protein E2]-N6-octanoyl-L-lysine. Reaction R12427. No gene is listed for this step.
2. [Lipoyl-carrier protein E2]-N6-octanoyl-L-lysine <=> Enzyme N6-(dihydrolipoyl)lysine. [Lipoyl-carrier protein E2]-N6-octanoyl-L-lysine + [Fe-S] cluster scaffold protein carrying a [4Fe-4S]2+ cluster + 2 S-Adenosyl-L-methionine + 2 Reduced [2Fe-2S] ferredoxin + 8 H+ <=> Enzyme N6-(dihydrolipoyl)lysine + [Fe-S] cluster scaffold protein + 2 Hydrogen sulfide + 4 Fe2+ + 2 L-Methionine + 2 5'-Deoxyadenosine + 2 Oxidized [2Fe-2S] ferredoxin (R12423, EC 2.8.1.8). Catalysed by lipoyl synthase: O3I_011290.
3. From the substrate of step 1: Octanoyl-[acp] <=> [Glycine cleavage system H]-N6-octanoyl-L-lysine. Reaction R12428. No gene is listed for this step.
4. [Glycine cleavage system H]-N6-octanoyl-L-lysine <=> Dihydrolipoylprotein. [Glycine cleavage system H]-N6-octanoyl-L-lysine + [Fe-S] cluster scaffold protein carrying a [4Fe-4S]2+ cluster + 2 S-Adenosyl-L-methionine + 2 Reduced [2Fe-2S] ferredoxin + 8 H+ <=> Dihydrolipoylprotein + [Fe-S] cluster scaffold protein + 2 Hydrogen sulfide + 4 Fe2+ + 2 L-Methionine + 2 5'-Deoxyadenosine + 2 Oxidized [2Fe-2S] ferredoxin (R12424, EC 2.8.1.8). Catalysed by lipoyl synthase: O3I_011290.

Proline degradation, proline => glutamate (module M00970, complete in this genome)
1. L-Proline <=> (S)-1-Pyrroline-5-carboxylate. L-Proline + Quinone <=> (S)-1-Pyrroline-5-carboxylate + Hydroquinone (R01253, EC 1.5.5.2). Catalysed by proline dehydrogenase: O3I_016505, O3I_035895.
2. (S)-1-Pyrroline-5-carboxylate <=> L-Glutamate 5-semialdehyde. L-Glutamate 5-semialdehyde <=> (S)-1-Pyrroline-5-carboxylate + H2O (R03314). Non-enzymatic.
3. L-Glutamate 5-semialdehyde <=> L-Glutamate. L-Glutamate 5-semialdehyde + NADP+ + H2O <=> L-Glutamate + NADPH + H+ (R13148, EC 1.2.1.88). Catalysed by 1-pyrroline-5-carboxylate dehydrogenase: O3I_016510, O3I_035900.

UDP-Galf biosynthesis, UDP-Glc => UDP-Galf (module M01004, complete in this genome)
1. UDP-glucose <=> UDP-alpha-D-galactose (R00291, EC 5.1.3.2). Catalysed by UDP-glucose 4-epimerase: O3I_014110, O3I_029670, O3I_038870, O3I_041325.
2. UDP-alpha-D-galactose <=> UDP-alpha-D-galactofuranose (R00505, EC 5.4.99.9). Catalysed by UDP-galactopyranose mutase: O3I_000685.

Meromycolic acid biosynthesis, initiation and elongation FAS II (KasA and KasB) (module M00886, partly present)
1. Acetyl-CoA <=> Malonyl-CoA. Reaction R00742 (O3I_034950, O3I_005780, O3I_010910), as in step 1 of module M00885.
2. Malonyl-CoA + Acyl-carrier protein <=> Malonyl-[acyl-carrier protein]. Reaction R01626 (O3I_010895, O3I_026155, O3I_007715), as in step 2 of module M00885.
3. Long-chain acyl-CoA + Malonyl-[acyl-carrier protein] => Long-chain 3-oxoacyl-[acyl-carrier protein]. Reaction R13257 (O3I_037595, O3I_039605, O3I_040210), as in step 3 of module M00885.
4. From the product of step 2: Long-chain acyl-[acyl-carrier protein] + Malonyl-[acyl-carrier protein] => Long-chain 3-oxoacyl-[acyl-carrier protein]. Reaction R13258 (O3I_001035, O3I_001530, O3I_010905, O3I_039885), as in step 4 of module M00885.
